# beta-Alanine Metabolism (SMP0437313)

Organism: Bacteroides sp. 3_2_5
Category: Metabolite Pathway / Metabolic
Propagated by homology from SMP0000915

## Summary
Beta-Alanine metabolism starts as a product of aspartate metabolism. Aspartate is decarboxylated by aspartate 1-decarboxylase, releasing carbon dioxide and beta-alanine. Beta-Alanine is then metabolized through a pantothenate synthease resulting in pantothenic acid. Pantothenic acid then undergoes phosphorylation through an ATP-driven pantothenate kinase, resulting in D-4-phosphopantothenate. Pantothenate, vitamin B5, is a precursor for synthesis of 4'-phosphopantetheine moiety of coenzyme A and acyl carrier protein. Plants and microorganisms can synthesize pantothenate de novo, but animals must obtain it from diet. Enzymes of beta-alanine metabolism are targets for anti-microbial drugs.